MetaCyc:photorespiration I in an organism or community that the file does not name
Subsystem of Model Exported from COBRA Toolbox (emilpaulitz/PCM), a genome-scale metabolic model of an organism or community that the file does not name. It holds 3 reactions and 6 genes.

1. RuBisCO, EC 4.1.1.39
   O2, oxygen + Ribulose 1,5-bisphosphate + 3 rubisco carboxylation/oxygenation constraint => 2 H+, proton + 3-Phosphoglycerate + 2-Phosphoglycolate  (chloroplast)
   Genes: (rbcL_GeneID:14412431_ribulose and At1g67090) or (rbcL_GeneID:14412431_ribulose and At5g38410) or (rbcL_GeneID:14412431_ribulose and At5g38420) or (rbcL_GeneID:14412431_ribulose and At5g38430)

2. 2-phosphoglycolate phosphohydrolase, EC 3.1.3.18
   H2O, water + 2-Phosphoglycolate => Orthophosphate + Glycolate  (chloroplast)
   Genes: lcl_JACBKZ010000008.1_prot_KAF5944157.1_850

3. D-glycerate:NAD+ 2-oxidoreductase, EC 1.1.1.26, 1.1.1.29, 1.1.1.81
   NAD+ + Glycerate <=> NADH + Hydroxypyruvate  (chloroplast)
   Note: Imported from aragem model, gpr from Uniprot

Genes: lcl_JACBKZ010000008.1_prot_KAF5944157.1_850, rbcL_GeneID:14412431_ribulose, At1g67090, At5g38410, At5g38420, At5g38430